Sulfur relay system - Variovorax sp. PAMC 28711
KEGG pathway vaa04122
Organism: Variovorax sp. PAMC 28711 (Prokaryotes > Bacteria > Betaproteobacteria > Variovorax)
Genes are placed on KEGG's reference pathway by orthology. The organism may not use every step.
Class: Genetic Information Processing > Folding, sorting and degradation

[Interactions and regulation (reference wiring, genes placed by orthology)]
* AX767_00980 [iscS] activates AX767_15670 [TST].
* AX767_00980 [iscS] activates AX767_14720 [tusA].
* AX767_17035 [moaD] binds AX767_05000 [moeB].
* AX767_17035 [moaD] activates AX767_17040 [MOCS2B].
* AX767_00980 [iscS] activates AX767_05000 [moeB].

[Genes]
* AX767_00980: cysteine desulfurase IscS [K04487; EC 2.8.1.7]
* AX767_15670: 3-mercaptopyruvate sulfurtransferase [K01011; EC 2.8.1.1, 2.8.1.2]
* AX767_14720: hypothetical protein [K04085; EC 2.8.1.-]
* mnmA (AX767_11700): tRNA 2-thiouridine(34) synthase MnmA [K00566; EC 2.8.1.13]
* AX767_17040: molybdenum cofactor biosynthesis protein MoaE [K03635; EC 2.8.1.12]
* AX767_00010: cyclic pyranopterin phosphate synthase MoaA [K03639; EC 4.1.99.22]
* AX767_17035: molybdopterin synthase sulfur carrier subunit [K03636]
* AX767_05000: molybdopterin biosynthesis protein MoeB [K21029; EC 2.7.7.80]
* moaC (AX767_11150): cyclic pyranopterin monophosphate synthase accessory protein [K03637; EC 4.6.1.17]
* AX767_02560: molybdopterin adenylyltransferase [K03831; EC 2.7.7.75]
